FNEB6-bin-4_model_KBase_model (celawson87/reverseEcology): Tyrosine metabolism
Organism: an organism or community that the file does not name
9 reactions and 14 genes.
The model file names no subsystems; reactions are grouped by the subsystem or pathway that their identifiers have in BiGG, VMH, KEGG or MetaCyc, so a group may be only a fragment of its pathway.

reaction | equation | compartment | EC | gene rule | PMID
rxn01203 | 2,4-Dihydroxyhept-2-enedioate => Pyruvate + 4-Oxobutanoate | cytosol_0 | 4.1.2.- | FNEB6-bin-4.genome.CDS.3155 | -
3,4-Dihydroxyphenylacetate:oxygen 2,3-oxidoreductase (decyclizing) | O2 + Homoprotocatechuate => H+ + 5-Carboxymethyl-2-hydroxymuconic semialdehyde | cytosol_0 | 1.13.11.15 | ((FNEB6-bin-4.genome.CDS.3152)) or ((FNEB6-bin-4.genome.CDS.3152)) | -
5-carboxymethyl-2-hydroxymuconic-semialdehyde:NAD+ oxidoreductase | H2O + NAD + 5-Carboxymethyl-2-hydroxymuconic semialdehyde => NADH + 2 H+ + 5-Carboxymethyl-2-hydroxymuconate | cytosol_0 | 1.1.1.312, 1.2.1.45, 1.2.1.60 | FNEB6-bin-4.genome.CDS.2953 or FNEB6-bin-4.genome.CDS.4576 | -
5 Carboxymethyl 2 hydroxymuconate delta2 delta4 2 oxo delta3 isomerase | 5-Carboxymethyl-2-hydroxymuconate <=> 5-Carboxy-2-oxohept-3-enedioate | cytosol_0 | 5.3.3.10 | FNEB6-bin-4.genome.CDS.3153 or FNEB6-bin-4.genome.CDS.4578 | -
5-Oxopent-3-ene-1,2,5-tricarboxylate carboxy-lyase | H+ + 5-Carboxy-2-oxohept-3-enedioate => CO2 + 2-Hydroxyhepta-2,4-dienedioate | cytosol_0 | 4.1.1.68 | FNEB6-bin-4.genome.CDS.2951 | -
rxn02885 | 2-Hydroxyhepta-2,4-dienedioate => 2-Oxohept-3-enedioate | cytosol_0 | 5.3.2.M1, 5.3.3.- | FNEB6-bin-4.genome.CDS.2951 | -
L tyrosine carboxy lyase tyramine forming | H+ + L-Tyrosine => CO2 + Tyramine | cytosol_0 | 4.1.1.25, 4.1.1.28 | FNEB6-bin-4.genome.CDS.3862 | -
rxn02883 | 2,4-Dihydroxyhept-2-enedioate => H2O + 2-Oxohept-3-enedioate | cytosol_0 | 4.2.1.- | FNEB6-bin-4.genome.CDS.3154 or FNEB6-bin-4.genome.CDS.4574 | -
3,4-Dihydroxyphenylethyleneglycol:NAD+ oxidoreductase | NAD + 3,4-Dihydroxyphenylethyleneglycol <=> NADH + H+ + 3,4-Dihydroxymandelaldehyde | cytosol_0 | 1.1.1.1 | FNEB6-bin-4.genome.CDS.4827 or FNEB6-bin-4.genome.CDS.4520 or FNEB6-bin-4.genome.CDS.4531 or FNEB6-bin-4.genome.CDS.4570 | -